MGYG000308428.gff (ParkinsonLab/ChickenGIT_modeling): dipicolinate biosynthesis
Organism: an organism or community that the file does not name
3 reactions and 3 genes.

1. ATP:L-aspartate 4-phosphotransferase, EC 2.7.2.4
   ATP + L-Aspartate <=> ADP + 4-Phospho-L-aspartate  (cytosol)
   Genes: MGYG000308428_35_8841_7849
   KEGG R00480; MetaNetX MNXR96085

2. L-Aspartate-4-semialdehyde:NADP+ oxidoreductase (phosphorylating), EC 1.2.1.11
   Phosphate + NADP + L-Aspartate4-semialdehyde <=> H+ + NADPH + 4-Phospho-L-aspartate  (cytosol)
   Genes: MGYG000308428_39_19979_20953
   KEGG R02291; MetaNetX MNXR96039

3. L-Aspartate-4-semialdehyde hydro-lyase (adding pyruvate and cyclizing), EC 4.3.3.7, 4.2.1.52
   Pyruvate + L-Aspartate4-semialdehyde => H2O + H+ + (2S,4S)-4-Hydroxy-2,3,4,5-tetrahydrodipicolinate  (cytosol)
   Genes: MGYG000308428_37_7743_7024

Genes: MGYG000308428_35_8841_7849, MGYG000308428_39_19979_20953, MGYG000308428_37_7743_7024